P1_G9 (Mvgnu/glyclact): Pentose phosphate pathway
Organism: an organism or community that the file does not name
13 reactions and 23 genes.
The model file names no subsystems; reactions are grouped by the subsystem or pathway that their identifiers have in BiGG, VMH, KEGG or MetaCyc, so a group may be only a fragment of its pathway.

1. Glucose 6-phosphate dehydrogenase, EC 1.1.1.363, 1.1.1.49
   D-Glucose 6-phosphate + Nicotinamide adenine dinucleotide phosphate ⇌ 6-phospho-D-glucono-1,5-lactone + H+ + Nicotinamide adenine dinucleotide phosphate - reduced  (cytosol)
   Genes: IAELPNJJ_00305
   Rhea 15841, 15842; KEGG R00835; MetaNetX MNXR99907

2. 6-phosphogluconolactonase, EC 3.1.1.31
   6-phospho-D-glucono-1,5-lactone + H2O → 6-Phospho-D-gluconate + H+  (cytosol)
   Genes: IAELPNJJ_00736 or IAELPNJJ_03212
   Rhea 12556, 12557; KEGG R02035; MetaNetX MNXR102539

3. 6-phosphogluconate dehydratase, EC 4.2.1.12
   6-Phospho-D-gluconate → 2-Dehydro-3-deoxy-D-gluconate 6-phosphate + H2O  (cytosol)
   Genes: IAELPNJJ_00304
   Rhea 17277, 17278; KEGG R02036; MetaNetX MNXR97898

4. 2-dehydro-3-deoxy-phosphogluconate aldolase, EC 4.1.2.14, 4.1.2.55
   2-Dehydro-3-deoxy-D-gluconate 6-phosphate → Glyceraldehyde 3-phosphate + Pyruvate  (cytosol)
   Genes: IAELPNJJ_00303
   Rhea 17089, 17090; KEGG R05605; MetaNetX MNXR97897

5. Transaldolase, EC 2.2.1.2
   Glyceraldehyde 3-phosphate + Sedoheptulose 7-phosphate ⇌ D-Erythrose 4-phosphate + D-Fructose 6-phosphate  (cytosol)
   Genes: IAELPNJJ_03521
   Rhea 17053, 17054; KEGG R01827; MetaNetX MNXR104715

6. Sedoheptulose 1,7-bisphosphate D-glyceraldehyde-3-phosphate-lyase, EC 4.1.2.13
   Sedoheptulose 1,7-bisphosphate ⇌ Dihydroxyacetone phosphate + D-Erythrose 4-phosphate  (cytosol)
   Genes: IAELPNJJ_01494 or IAELPNJJ_01495 or IAELPNJJ_03840 or IAELPNJJ_04246
   Rhea 30167, 30168; KEGG R01829; MetaNetX MNXR99461

7. Transketolase, EC 2.2.1.1
   D-Erythrose 4-phosphate + D-Xylulose 5-phosphate ⇌ D-Fructose 6-phosphate + Glyceraldehyde 3-phosphate  (cytosol)
   Genes: IAELPNJJ_00558 or IAELPNJJ_00559 or IAELPNJJ_03611 or IAELPNJJ_03849 or (IAELPNJJ_00558 and IAELPNJJ_00559) or (IAELPNJJ_00943 and IAELPNJJ_00944)
   Rhea 27626, 27627; KEGG R01830; MetaNetX MNXR104869

8. Transketolase, EC 2.2.1.1
   Alpha-D-Ribose 5-phosphate + D-Xylulose 5-phosphate ⇌ Glyceraldehyde 3-phosphate + Sedoheptulose 7-phosphate  (cytosol)
   Genes: IAELPNJJ_00558 or IAELPNJJ_00559 or IAELPNJJ_03611 or IAELPNJJ_03849 or (IAELPNJJ_00558 and IAELPNJJ_00559) or (IAELPNJJ_00943 and IAELPNJJ_00944)
   MetaNetX MNXR104868

9. Phosphofructokinase (s7p), EC 2.7.1.11
   ATP + Sedoheptulose 7-phosphate → ADP + H+ + Sedoheptulose 1,7-bisphosphate  (cytosol)
   Genes: IAELPNJJ_04115
   Rhea 31443, 31444; KEGG R01843; MetaNetX MNXR102510

10. Sedoheptulose-bisphosphatase, EC 3.1.3.11, 3.1.3.37
   H2O + Sedoheptulose 1,7-bisphosphate → Phosphate + Sedoheptulose 7-phosphate  (cytosol)
   Rhea 17461, 17462; KEGG R01845; MetaNetX MNXR104279

11. Phosphogluconate dehydrogenase, EC 1.1.1.351, 1.1.1.44
   6-Phospho-D-gluconate + Nicotinamide adenine dinucleotide phosphate → CO2 + Nicotinamide adenine dinucleotide phosphate - reduced + D-Ribulose 5-phosphate  (cytosol)
   Genes: IAELPNJJ_02733
   Rhea 10116, 10117; KEGG R01528; MetaNetX MNXR100389

12. Ribulose 5-phosphate 3-epimerase, EC 5.1.3.1
   D-Ribulose 5-phosphate ⇌ D-Xylulose 5-phosphate  (cytosol)
   Genes: IAELPNJJ_01743 or IAELPNJJ_04481 or IAELPNJJ_04487
   Rhea 13677, 13678; KEGG R01529; MetaNetX MNXR104083

13. Ribose-5-phosphate isomerase, EC 5.3.1.6
   Alpha-D-Ribose 5-phosphate ⇌ D-Ribulose 5-phosphate  (cytosol)
   Genes: IAELPNJJ_02879 or IAELPNJJ_03829
   MetaNetX MNXR104084

Genes: IAELPNJJ_00303, IAELPNJJ_00304, IAELPNJJ_01494, IAELPNJJ_01495, IAELPNJJ_03840, IAELPNJJ_04246, IAELPNJJ_00305, IAELPNJJ_02733, IAELPNJJ_04115, IAELPNJJ_00736, IAELPNJJ_03212, IAELPNJJ_01743, IAELPNJJ_04481, IAELPNJJ_04487, IAELPNJJ_02879, IAELPNJJ_03829, IAELPNJJ_03521, IAELPNJJ_00558, IAELPNJJ_00559, IAELPNJJ_03611, IAELPNJJ_03849, IAELPNJJ_00943, IAELPNJJ_00944